bin38.mdl (vicru93/Community-scale-metabolic-modelling-in-AD): Purine metabolism
Organism: an organism or community that the file does not name
59 reactions and 75 genes.
The model file names no subsystems; reactions are grouped by the subsystem or pathway that their identifiers have in BiGG, VMH, KEGG or MetaCyc, so a group may be only a fragment of its pathway.

- H2O + XTP → PPi + 2 H+ + XMP in the cytosol. XTP pyrophosphohydrolase (EC 3.6.1.-, 3.6.1.66, 3.6.1.19), encoded by bin38_IDBA_re-assembly_contigs.fa_assembly.RAST.CDS.1170.
- H2O + ATP + L-Glutamine + XMP → PPi + AMP + L-Glutamate + 3 H+ + GMP in the cytosol. Xanthosine-5'-phosphate:L-glutamine amido-ligase (AMP-forming) (EC 6.3.5.2), encoded by bin38_IDBA_re-assembly_contigs.fa_assembly.RAST.CDS.1822 or bin38_IDBA_re-assembly_contigs.fa_assembly.RAST.CDS.1822.
- H2O + GMP → Phosphate + Guanosine in the cytosol. Guanosine 5'-monophosphate phosphohydrolase (EC 3.1.3.5), encoded by (bin38_IDBA_re-assembly_contigs.fa_assembly.RAST.CDS.414 and bin38_IDBA_re-assembly_contigs.fa_assembly.RAST.CDS.414_mRNA and bin38_IDBA_re-assembly_contigs.fa_assembly.RAST.CDS.1143_mRNA and bin38_IDBA_re-assembly_contigs.fa_assembly.RAST.CDS.1143) or (bin38_IDBA_re-assembly_contigs.fa_assembly.RAST.CDS.2242_mRNA and bin38_IDBA_re-assembly_contigs.fa_assembly.RAST.CDS.2242) or (bin38_IDBA_re-assembly_contigs.fa_assembly.RAST.CDS.2174 and bin38_IDBA_re-assembly_contigs.fa_assembly.RAST.CDS.2174_mRNA).
- Phosphate + Guanosine ⇌ Guanine + Ribose 1-phosphate in the cytosol. guanosine:phosphate alpha-D-ribosyltransferase (EC 2.4.2.15, 2.4.2.1), encoded by bin38_IDBA_re-assembly_contigs.fa_assembly.RAST.CDS.969.
- PRPP + Guanine → PPi + H+ + GMP in the cytosol. GMP:diphosphate 5-phospho-alpha-D-ribosyltransferase (EC 2.4.2.8, 2.4.2.22, 2.4.2.7), encoded by bin38_IDBA_re-assembly_contigs.fa_assembly.RAST.CDS.778 and bin38_IDBA_re-assembly_contigs.fa_assembly.RAST.CDS.778_mRNA.
- ATP + H+ + GMP ⇌ ADP + GDP in the cytosol. ATP:GMP phosphotransferase (EC 2.7.4.8), encoded by bin38_IDBA_re-assembly_contigs.fa_assembly.RAST.CDS.870 and bin38_IDBA_re-assembly_contigs.fa_assembly.RAST.CDS.870_mRNA.
- Phosphate + Deoxyguanosine ⇌ Guanine + deoxyribose-1-phosphate in the cytosol. Deoxyguanosine:orthophosphate ribosyltransferase (EC 2.4.2.4, 2.4.2.1), encoded by bin38_IDBA_re-assembly_contigs.fa_assembly.RAST.CDS.969.
- H2O + H+ + Guanine → NH3 + XAN in the cytosol. Guanine aminohydrolase (EC 3.5.4.3), encoded by bin38_IDBA_re-assembly_contigs.fa_assembly.RAST.CDS.2221_mRNA and bin38_IDBA_re-assembly_contigs.fa_assembly.RAST.CDS.2221 and bin38_IDBA_re-assembly_contigs.fa_assembly.RAST.CDS.1764.
- H2O + NAD + HYXN ⇌ NADH + H+ + XAN in the cytosol. hypoxanthine:NAD+ oxidoreductase (EC 1.17.1.4), encoded by bin38_IDBA_re-assembly_contigs.fa_assembly.RAST.CDS.195_mRNA and bin38_IDBA_re-assembly_contigs.fa_assembly.RAST.CDS.2132 and bin38_IDBA_re-assembly_contigs.fa_assembly.RAST.CDS.742_mRNA and bin38_IDBA_re-assembly_contigs.fa_assembly.RAST.CDS.743_mRNA and bin38_IDBA_re-assembly_contigs.fa_assembly.RAST.CDS.196_mRNA and bin38_IDBA_re-assembly_contigs.fa_assembly.RAST.CDS.2132_mRNA and bin38_IDBA_re-assembly_contigs.fa_assembly.RAST.CDS.195 and bin38_IDBA_re-assembly_contigs.fa_assembly.RAST.CDS.2130 and bin38_IDBA_re-assembly_contigs.fa_assembly.RAST.CDS.742 and bin38_IDBA_re-assembly_contigs.fa_assembly.RAST.CDS.196 and bin38_IDBA_re-assembly_contigs.fa_assembly.RAST.CDS.2130_mRNA and bin38_IDBA_re-assembly_contigs.fa_assembly.RAST.CDS.743.
- H2O + NAD + XAN → NADH + H+ + Urate in the cytosol. xanthine:NAD+ oxidoreductase (EC 1.17.1.4, 1.1.1.204), encoded by bin38_IDBA_re-assembly_contigs.fa_assembly.RAST.CDS.195_mRNA and bin38_IDBA_re-assembly_contigs.fa_assembly.RAST.CDS.2132 and bin38_IDBA_re-assembly_contigs.fa_assembly.RAST.CDS.742_mRNA and bin38_IDBA_re-assembly_contigs.fa_assembly.RAST.CDS.743_mRNA and bin38_IDBA_re-assembly_contigs.fa_assembly.RAST.CDS.196_mRNA and bin38_IDBA_re-assembly_contigs.fa_assembly.RAST.CDS.2132_mRNA and bin38_IDBA_re-assembly_contigs.fa_assembly.RAST.CDS.195 and bin38_IDBA_re-assembly_contigs.fa_assembly.RAST.CDS.2130 and bin38_IDBA_re-assembly_contigs.fa_assembly.RAST.CDS.742 and bin38_IDBA_re-assembly_contigs.fa_assembly.RAST.CDS.196 and bin38_IDBA_re-assembly_contigs.fa_assembly.RAST.CDS.2130_mRNA and bin38_IDBA_re-assembly_contigs.fa_assembly.RAST.CDS.743.
- Phosphate + Xanthosine ⇌ XAN + Ribose 1-phosphate in the cytosol. Xanthosine:orthophosphate ribosyltransferase (EC 2.4.2.1, 2.4.2.-), encoded by bin38_IDBA_re-assembly_contigs.fa_assembly.RAST.CDS.969.
- Phosphate + Inosine ⇌ HYXN + Ribose 1-phosphate in the cytosol. inosine:phosphate alpha-D-ribosyltransferase (EC 2.4.2.15, 2.4.2.1), encoded by bin38_IDBA_re-assembly_contigs.fa_assembly.RAST.CDS.969.
- PRPP + HYXN → PPi + H+ + IMP in the cytosol. IMP:diphosphate phospho-D-ribosyltransferase (EC 2.4.2.8), encoded by bin38_IDBA_re-assembly_contigs.fa_assembly.RAST.CDS.778 and bin38_IDBA_re-assembly_contigs.fa_assembly.RAST.CDS.778_mRNA.
- GTP + L-Aspartate + IMP → Phosphate + GDP + 2 H+ + Adenylosuccinate in the cytosol. IMP:L-aspartate ligase (GDP-forming) (EC 6.3.4.4), encoded by bin38_IDBA_re-assembly_contigs.fa_assembly.RAST.CDS.224 and bin38_IDBA_re-assembly_contigs.fa_assembly.RAST.CDS.224_mRNA.
- Adenylosuccinate ⇌ AMP + Fumarate in the cytosol. N6-(1,2-dicarboxyethyl)AMP AMP-lyase (fumarate-forming) (EC 4.3.2.2), encoded by bin38_IDBA_re-assembly_contigs.fa_assembly.RAST.CDS.1826 or bin38_IDBA_re-assembly_contigs.fa_assembly.RAST.CDS.1826.
- SAICAR ⇌ H+ + Fumarate + AICAR in the cytosol. 1-(5'-Phosphoribosyl)-5-amino-4-(N-succinocarboxamide)-imidazole AMP-lyase (EC 4.3.2.2), encoded by bin38_IDBA_re-assembly_contigs.fa_assembly.RAST.CDS.1826.
- 10-Formyltetrahydrofolate + AICAR ⇌ Tetrahydrofolate + FAICAR in the cytosol. 10-Formyltetrahydrofolate:5'-phosphoribosyl-5-amino-4-imidazolecarboxamide formyltransferase (EC 2.1.2.3), encoded by bin38_IDBA_re-assembly_contigs.fa_assembly.RAST.CDS.1548.
- 10-Formyltetrahydrofolate + GAR ⇌ H+ + Tetrahydrofolate + N-Formyl-GAR in the cytosol. 10-Formyltetrahydrofolate:5'-phosphoribosylglycinamide formyltransferase (EC 2.1.2.2), encoded by bin38_IDBA_re-assembly_contigs.fa_assembly.RAST.CDS.1824 and bin38_IDBA_re-assembly_contigs.fa_assembly.RAST.CDS.1824_mRNA.
- H2O + ATP + L-Glutamine + N-Formyl-GAR → ADP + Phosphate + L-Glutamate + H+ + 5'-Phosphoribosylformylglycinamidine in the cytosol. 5'-Phosphoribosylformylglycinamide:L-glutamine amido-ligase (ADP-forming) (EC 6.3.5.3), encoded by bin38_IDBA_re-assembly_contigs.fa_assembly.RAST.CDS.1828 and bin38_IDBA_re-assembly_contigs.fa_assembly.RAST.CDS.1829 and bin38_IDBA_re-assembly_contigs.fa_assembly.RAST.CDS.1828_mRNA.
- ATP + 5'-Phosphoribosylformylglycinamidine → ADP + Phosphate + H+ + AIR in the cytosol. 2-(Formamido)-N1-(5-phosphoribosyl)acetamidine cyclo-ligase (ADP-forming) (EC 6.3.3.1), encoded by bin38_IDBA_re-assembly_contigs.fa_assembly.RAST.CDS.1830_mRNA and bin38_IDBA_re-assembly_contigs.fa_assembly.RAST.CDS.1830.
- H2O + IMP ⇌ FAICAR in the cytosol. IMP 1,2-hydrolase (decyclizing) (EC 3.5.4.10, 2.1.2.3), encoded by bin38_IDBA_re-assembly_contigs.fa_assembly.RAST.CDS.1548.
- H2O + IMP → Phosphate + Inosine in the cytosol. Inosine 5'-monophosphate phosphohydrolase (EC 3.1.3.5, 3.1.3.99), encoded by (bin38_IDBA_re-assembly_contigs.fa_assembly.RAST.CDS.414 and bin38_IDBA_re-assembly_contigs.fa_assembly.RAST.CDS.414_mRNA and bin38_IDBA_re-assembly_contigs.fa_assembly.RAST.CDS.1143_mRNA and bin38_IDBA_re-assembly_contigs.fa_assembly.RAST.CDS.1143) or (bin38_IDBA_re-assembly_contigs.fa_assembly.RAST.CDS.2242_mRNA and bin38_IDBA_re-assembly_contigs.fa_assembly.RAST.CDS.2242) or (bin38_IDBA_re-assembly_contigs.fa_assembly.RAST.CDS.2174 and bin38_IDBA_re-assembly_contigs.fa_assembly.RAST.CDS.2174_mRNA).
- H2O + NAD + IMP ⇌ NADH + H+ + XMP in the cytosol. IMP:NAD+ oxidoreductase (EC 1.1.1.205), encoded by bin38_IDBA_re-assembly_contigs.fa_assembly.RAST.CDS.1831.
- H2O + XMP → Phosphate + Xanthosine in the cytosol. Xanthosine 5'-phosphate phosphohydrolase (EC 3.1.3.5), encoded by (bin38_IDBA_re-assembly_contigs.fa_assembly.RAST.CDS.414 and bin38_IDBA_re-assembly_contigs.fa_assembly.RAST.CDS.414_mRNA and bin38_IDBA_re-assembly_contigs.fa_assembly.RAST.CDS.1143_mRNA and bin38_IDBA_re-assembly_contigs.fa_assembly.RAST.CDS.1143) or (bin38_IDBA_re-assembly_contigs.fa_assembly.RAST.CDS.2242_mRNA and bin38_IDBA_re-assembly_contigs.fa_assembly.RAST.CDS.2242) or (bin38_IDBA_re-assembly_contigs.fa_assembly.RAST.CDS.2174 and bin38_IDBA_re-assembly_contigs.fa_assembly.RAST.CDS.2174_mRNA).
- Phosphate + Deoxyinosine ⇌ HYXN + deoxyribose-1-phosphate in the cytosol. Deoxyinosine:orthophosphate ribosyltransferase (EC 2.4.2.4, 2.4.2.1), encoded by bin38_IDBA_re-assembly_contigs.fa_assembly.RAST.CDS.969.
- Phosphate + Deoxyadenosine ⇌ Adenine + deoxyribose-1-phosphate in the cytosol. Deoxyadenosine:orthophosphate ribosyltransferase (EC 2.4.2.1), encoded by bin38_IDBA_re-assembly_contigs.fa_assembly.RAST.CDS.969.
- Phosphate + Adenosine ⇌ Adenine + Ribose 1-phosphate in the cytosol. Adenosine:phosphate alpha-D-ribosyltransferase (EC 2.4.2.1), encoded by bin38_IDBA_re-assembly_contigs.fa_assembly.RAST.CDS.969.
- ATP + AMP + H+ ⇌ 2 ADP in the cytosol. ATP:AMP phosphotransferase (EC 2.7.4.3), encoded by bin38_IDBA_re-assembly_contigs.fa_assembly.RAST.CDS.170 and bin38_IDBA_re-assembly_contigs.fa_assembly.RAST.CDS.170_mRNA.
- GTP + trdrd → H2O + dGTP + trdox in the cytosol. 2'-Deoxyguanosine 5'-triphosphate:oxydized-thioredoxin 2'-oxidoreductase (EC 1.17.4.2), encoded by bin38_IDBA_re-assembly_contigs.fa_assembly.RAST.CDS.1304 and bin38_IDBA_re-assembly_contigs.fa_assembly.RAST.CDS.1219 and bin38_IDBA_re-assembly_contigs.fa_assembly.RAST.CDS.1219_mRNA and bin38_IDBA_re-assembly_contigs.fa_assembly.RAST.CDS.1304_mRNA.
- Pyruvate + dGTP ⇌ Phosphoenolpyruvate + H+ + dGDP in the cytosol. dGTP:pyruvate 2-O-phosphotransferase (EC 2.7.1.40), encoded by bin38_IDBA_re-assembly_contigs.fa_assembly.RAST.CDS.2386 and bin38_IDBA_re-assembly_contigs.fa_assembly.RAST.CDS.2386_mRNA.
- Pyruvate + dATP ⇌ Phosphoenolpyruvate + H+ + dADP in the cytosol. dATP:pyruvate 2-O-phosphotransferase (EC 2.7.1.40), encoded by bin38_IDBA_re-assembly_contigs.fa_assembly.RAST.CDS.2386 and bin38_IDBA_re-assembly_contigs.fa_assembly.RAST.CDS.2386_mRNA.
- ATP + H+ + dAMP ⇌ ADP + dADP in the cytosol. ATP:dAMP phosphotransferase (EC 2.7.4.11, 2.7.4.3), encoded by bin38_IDBA_re-assembly_contigs.fa_assembly.RAST.CDS.170 and bin38_IDBA_re-assembly_contigs.fa_assembly.RAST.CDS.170_mRNA.
- ATP + dADP ⇌ ADP + dATP in the cytosol. ATP:dADP phosphotransferase (EC 2.7.4.6), encoded by bin38_IDBA_re-assembly_contigs.fa_assembly.RAST.CDS.955 and bin38_IDBA_re-assembly_contigs.fa_assembly.RAST.CDS.955_mRNA.
- ATP + H+ + dGMP ⇌ ADP + dGDP in the cytosol. ATP:(d)GMP phosphotransferase (EC 2.7.4.8, 2.7.4.12), encoded by bin38_IDBA_re-assembly_contigs.fa_assembly.RAST.CDS.870 and bin38_IDBA_re-assembly_contigs.fa_assembly.RAST.CDS.870_mRNA.
- ATP + dGDP ⇌ ADP + dGTP in the cytosol. ATP:dGDP phosphotransferase (EC 2.7.4.6), encoded by bin38_IDBA_re-assembly_contigs.fa_assembly.RAST.CDS.955 and bin38_IDBA_re-assembly_contigs.fa_assembly.RAST.CDS.955_mRNA.
- H2O + dGTP → PPi + 2 H+ + dGMP in the cytosol. 2'-Deoxyguanosine 5'-triphosphate diphosphohydrolase (EC 3.6.1.-, 3.6.1.19), encoded by bin38_IDBA_re-assembly_contigs.fa_assembly.RAST.CDS.358 and bin38_IDBA_re-assembly_contigs.fa_assembly.RAST.CDS.358_mRNA.
- H2O + dGMP → Phosphate + Deoxyguanosine in the cytosol. 2'-Deoxyguanosine 5'-monophosphate phosphohydrolase (EC 3.1.3.5), encoded by (bin38_IDBA_re-assembly_contigs.fa_assembly.RAST.CDS.414 and bin38_IDBA_re-assembly_contigs.fa_assembly.RAST.CDS.414_mRNA and bin38_IDBA_re-assembly_contigs.fa_assembly.RAST.CDS.1143_mRNA and bin38_IDBA_re-assembly_contigs.fa_assembly.RAST.CDS.1143) or (bin38_IDBA_re-assembly_contigs.fa_assembly.RAST.CDS.2242_mRNA and bin38_IDBA_re-assembly_contigs.fa_assembly.RAST.CDS.2242) or (bin38_IDBA_re-assembly_contigs.fa_assembly.RAST.CDS.2174 and bin38_IDBA_re-assembly_contigs.fa_assembly.RAST.CDS.2174_mRNA).
- H2O + L-Glutamine + PRPP → PPi + L-Glutamate + H+ + 5-Phosphoribosylamine in the cytosol. 5-phosphoribosylamine:diphosphate phospho-alpha-D-ribosyltransferase (glutamate-amidating) (EC 2.4.2.14), encoded by bin38_IDBA_re-assembly_contigs.fa_assembly.RAST.CDS.1823_mRNA and bin38_IDBA_re-assembly_contigs.fa_assembly.RAST.CDS.1823.
- ATP + Glycine + 5-Phosphoribosylamine → ADP + Phosphate + H+ + GAR in the cytosol. 5-Phospho-D-ribosylamine:glycine ligase (ADP-forming) (EC 6.3.4.13), encoded by bin38_IDBA_re-assembly_contigs.fa_assembly.RAST.CDS.1825_mRNA and bin38_IDBA_re-assembly_contigs.fa_assembly.RAST.CDS.1825.
- ATP + GDP ⇌ ADP + GTP in the cytosol. ATP:GDP phosphotransferase (EC 2.7.4.6), encoded by bin38_IDBA_re-assembly_contigs.fa_assembly.RAST.CDS.955 and bin38_IDBA_re-assembly_contigs.fa_assembly.RAST.CDS.955_mRNA.
- H2O + AMP → Phosphate + Adenosine in the cytosol. Adenosine 5'-monophosphate phosphohydrolase (EC 3.1.3.5), encoded by (bin38_IDBA_re-assembly_contigs.fa_assembly.RAST.CDS.414 and bin38_IDBA_re-assembly_contigs.fa_assembly.RAST.CDS.414_mRNA and bin38_IDBA_re-assembly_contigs.fa_assembly.RAST.CDS.1143_mRNA and bin38_IDBA_re-assembly_contigs.fa_assembly.RAST.CDS.1143) or (bin38_IDBA_re-assembly_contigs.fa_assembly.RAST.CDS.2242_mRNA and bin38_IDBA_re-assembly_contigs.fa_assembly.RAST.CDS.2242).
- H2O + H+ + Adenosine → NH3 + Inosine in the cytosol. Adenosine aminohydrolase (EC 3.5.4.4), encoded by bin38_IDBA_re-assembly_contigs.fa_assembly.RAST.CDS.959 and bin38_IDBA_re-assembly_contigs.fa_assembly.RAST.CDS.959_mRNA.
- ATP + L-Aspartate + 5'-Phosphoribosyl-4-carboxy-5-aminoimidazole → ADP + Phosphate + H+ + SAICAR in the cytosol. 1-(5-Phosphoribosyl)-5-amino-4-carboxyimidazole:L-aspartate ligase (ADP-forming) (EC 6.3.2.6), encoded by bin38_IDBA_re-assembly_contigs.fa_assembly.RAST.CDS.1827 and bin38_IDBA_re-assembly_contigs.fa_assembly.RAST.CDS.1827_mRNA.
- ATP + IDP ⇌ ADP + ITP in the cytosol. ATP:IDP phosphotransferase (EC 2.7.4.6), encoded by bin38_IDBA_re-assembly_contigs.fa_assembly.RAST.CDS.955 and bin38_IDBA_re-assembly_contigs.fa_assembly.RAST.CDS.955_mRNA.
- H2O + ITP → PPi + 2 H+ + IMP in the cytosol. Inosine 5'-triphosphate pyrophosphohydrolase (EC 3.6.1.8, 3.6.1.-, 3.6.1.19), encoded by bin38_IDBA_re-assembly_contigs.fa_assembly.RAST.CDS.1170.
- Pyruvate + GTP → GDP + Phosphoenolpyruvate + H+ in the cytosol. GTP:pyruvate 2-O-phosphotransferase (EC 2.7.1.40), encoded by bin38_IDBA_re-assembly_contigs.fa_assembly.RAST.CDS.2386 and bin38_IDBA_re-assembly_contigs.fa_assembly.RAST.CDS.2386_mRNA.
- ATP → PPi + H+ + cAMP in the cytosol. ATP diphosphate-lyase (cyclizing; 3',5'-cyclic-AMP-forming) (EC 4.6.1.1), encoded by bin38_IDBA_re-assembly_contigs.fa_assembly.RAST.CDS.427 and bin38_IDBA_re-assembly_contigs.fa_assembly.RAST.CDS.1973 and bin38_IDBA_re-assembly_contigs.fa_assembly.RAST.CDS.1973_mRNA and bin38_IDBA_re-assembly_contigs.fa_assembly.RAST.CDS.427_mRNA and bin38_IDBA_re-assembly_contigs.fa_assembly.RAST.CDS.852 and bin38_IDBA_re-assembly_contigs.fa_assembly.RAST.CDS.2176 and bin38_IDBA_re-assembly_contigs.fa_assembly.RAST.CDS.852_mRNA and bin38_IDBA_re-assembly_contigs.fa_assembly.RAST.CDS.2176_mRNA.
- H2O + dAMP → Phosphate + Deoxyadenosine in the cytosol. 2'-Deoxyadenosine 5'-monophosphate phosphohydrolase (EC 3.1.3.5), encoded by (bin38_IDBA_re-assembly_contigs.fa_assembly.RAST.CDS.414 and bin38_IDBA_re-assembly_contigs.fa_assembly.RAST.CDS.414_mRNA and bin38_IDBA_re-assembly_contigs.fa_assembly.RAST.CDS.1143_mRNA and bin38_IDBA_re-assembly_contigs.fa_assembly.RAST.CDS.1143) or (bin38_IDBA_re-assembly_contigs.fa_assembly.RAST.CDS.2242_mRNA and bin38_IDBA_re-assembly_contigs.fa_assembly.RAST.CDS.2242) or (bin38_IDBA_re-assembly_contigs.fa_assembly.RAST.CDS.2174 and bin38_IDBA_re-assembly_contigs.fa_assembly.RAST.CDS.2174_mRNA).
- H2O + H+ + Deoxyadenosine → NH3 + Deoxyinosine in the cytosol. Deoxyadenosine aminohydrolase (EC 3.5.4.4), encoded by bin38_IDBA_re-assembly_contigs.fa_assembly.RAST.CDS.959 and bin38_IDBA_re-assembly_contigs.fa_assembly.RAST.CDS.959_mRNA.
- H2O + GTP → PPi + 2 H+ + GMP in the cytosol. GTP diphosphohydrolase (diphosphate-forming) (EC 3.6.1.8, 3.6.1.19), encoded by bin38_IDBA_re-assembly_contigs.fa_assembly.RAST.CDS.358 and bin38_IDBA_re-assembly_contigs.fa_assembly.RAST.CDS.358_mRNA.
- GDP + trdrd → H2O + dGDP + trdox in the cytosol. 2'-Deoxyguanosine 5'-diphosphate:oxidized-thioredoxin 2'-oxidoreductase (EC 1.17.4.1), encoded by bin38_IDBA_re-assembly_contigs.fa_assembly.RAST.CDS.568 and bin38_IDBA_re-assembly_contigs.fa_assembly.RAST.CDS.905 and bin38_IDBA_re-assembly_contigs.fa_assembly.RAST.CDS.1586.
- ATP + CO2 + NH3 ⇌ ADP + 2 H+ + Carbamoylphosphate in the cytosol. ATP:carbamate phosphotransferase (EC 2.7.2.2), encoded by bin38_IDBA_re-assembly_contigs.fa_assembly.RAST.CDS.1140 and bin38_IDBA_re-assembly_contigs.fa_assembly.RAST.CDS.1140_mRNA.
- H2O + ATP → PPi + AMP + 2 H+ in the cytosol. ATP diphosphohydrolase (diphosphate-forming) (EC 3.6.1.8), encoded by bin38_IDBA_re-assembly_contigs.fa_assembly.RAST.CDS.358 and bin38_IDBA_re-assembly_contigs.fa_assembly.RAST.CDS.358_mRNA.
- ATP + dIDP ⇌ ADP + dITP in the cytosol. ATP:dIDP phosphotransferase (EC 2.7.4.6), encoded by bin38_IDBA_re-assembly_contigs.fa_assembly.RAST.CDS.955 and bin38_IDBA_re-assembly_contigs.fa_assembly.RAST.CDS.955_mRNA.
- H2O + dITP → PPi + 2 H+ + dIMP in the cytosol. 2'-Deoxyinosine-5'-triphosphate pyrophosphohydrolase (EC 3.6.1.-, 3.6.1.19), encoded by bin38_IDBA_re-assembly_contigs.fa_assembly.RAST.CDS.1170.
- ATP + trdrd → H2O + dATP + trdox in the cytosol. 2'-Deoxyadenosine 5'-triphosphate:oxydized-thioredoxin 2'-oxidoreductase (EC 1.17.4.2), encoded by bin38_IDBA_re-assembly_contigs.fa_assembly.RAST.CDS.1304 and bin38_IDBA_re-assembly_contigs.fa_assembly.RAST.CDS.1219 and bin38_IDBA_re-assembly_contigs.fa_assembly.RAST.CDS.1219_mRNA and bin38_IDBA_re-assembly_contigs.fa_assembly.RAST.CDS.1304_mRNA.
- 5-Hydroxy-2-oxo-4-ureido-2,5-dihydro-1H-imidazole-5-carboxylate → CO2 + (R)-Allantoin in the cytosol. rxn04457, no gene assigned.
- ATP + H2O → ADP + Phosphate + H+ in the cytosol. ATP hydrolysis (EC 3.6.3.30, 3.6.3.23, 3.6.3.16, 3.6.3.51, 3.6.3.36, 3.6.3.9, 3.6.4.3, 3.6.1.5, 3.6.3.24, 3.6.3.33, 3.6.3.10, 3.6.4.9, 3.6.3.27, 3.6.3.35, 3.6.3.38, 3.6.3.47, 3.6.3.21, 3.6.3.18, 3.6.3.39, 3.6.3.5, 3.6.3.3, 3.6.3.4, 3.6.3.40, 3.6.3.42, 3.6.3.28, 3.6.3.55, 3.6.3.52, 3.6.3.8, 3.6.3.2, 3.6.3.22, 3.6.4.11, 3.6.4.8, 3.6.3.7, 3.6.4.2, 3.6.4.10, 3.6.3.29, 3.6.3.19, 3.6.3.49, 3.6.3.6, 3.6.3.1, 3.6.3.31, 3.6.3.54, 3.6.3.14, 3.6.1.8, 3.6.3.26, 3.6.4.7, 3.6.3.20, 3.6.4.6, 3.6.3.11, 3.6.3.44, 3.6.3.46, 3.6.4.12, 3.6.3.43, 3.6.4.5, 3.6.1.3, 3.6.3.34, 3.6.4.4, 3.6.3.12, 3.6.3.25, 3.6.3.32, 3.6.1.15, 3.6.3.50, 3.6.3.53, 3.6.3.37, 3.6.3.17, 3.6.4.1, 3.6.3.41, 3.6.3.15, 3.6.4.13, 3.6.3.48), no gene assigned.
- Adenosine 3-5-bisphosphate + Sulfate + 2 H+ → H2O + 3-phosphoadenylylsulfate in the cytosol. 3'-phosphoadenylyl-sulfate sulfohydrolase (EC 3.6.2.2, 3.6.1.9), no gene assigned.